One subsystem of AGORA 1.03 Alloprevotella tannerae ATCC 51259, a genome-scale metabolic model of Alloprevotella tannerae ATCC 51259: 9 reactions and 12 genes.

1. 5aizc decarboxylase
   5-amino-1-(5-phospho-D-ribosyl)imidazole-4-carboxylate + proton -> 5-amino-1-(5-phospho-D-ribosyl)imidazole + carbon dioxide  (cytosol)
   Genes: ((g.2651.peg.806 or g.2651.peg.1569) and unknown gene) or (g.2651.peg.1569 or g.2651.peg.806)

2. 5-Nucleotidase (IMP), EC 3.1.3.5, 3.1.3.99
   Water + IMP -> Inosine + hydrogenphosphate  (cytosol)
   Genes: g.2651.peg.3519 or g.2651.peg.88

3. Purine-Nucleoside Phosphorylase (Inosine), EC 2.4.2.1, 2.4.2.15
   Inosine + hydrogenphosphate <-> Hypoxanthine + alpha-D-Ribose 1-phosphate  (cytosol)
   Genes: g.2651.peg.858 or g.2651.peg.4565 or g.2651.peg.2966 or g.2651.peg.2558

4. Purine-Nucleoside Phosphorylase (Deoxyinosine), EC 2.4.2.1, 2.4.2.4
   Deoxyinosine + hydrogenphosphate <-> 2-Deoxy-D-ribose 1-phosphate + Hypoxanthine  (cytosol)
   Genes: g.2651.peg.2558 or g.2651.peg.2966 or g.2651.peg.4565 or g.2651.peg.858

5. Purine-Nucleoside Phosphorylase (Deoxyadenosine), EC 2.4.2.1
   2-deoxyadenosine + hydrogenphosphate <-> 2-Deoxy-D-ribose 1-phosphate + Adenine  (cytosol)
   Genes: g.2651.peg.858 or g.2651.peg.4565 or g.2651.peg.2966 or g.2651.peg.2558

6. Purine-Nucleoside Phosphorylase (Deoxyguanosine), EC 2.4.2.1, 2.4.2.4
   Deoxyguanosine + hydrogenphosphate <-> 2-Deoxy-D-ribose 1-phosphate + Guanine  (cytosol)
   Genes: g.2651.peg.858 or g.2651.peg.2966 or g.2651.peg.4565 or g.2651.peg.2558

7. Purine-Nucleoside Phosphorylase (Guanosine), EC 2.4.2.1, 2.4.2.15
   Guanosine + hydrogenphosphate <-> Guanine + alpha-D-Ribose 1-phosphate  (cytosol)
   Genes: g.2651.peg.858 or g.2651.peg.2558 or g.2651.peg.2966 or g.2651.peg.4565

8. Ureidoglycine aminohydrolase
   Water + Ureidoglycine <-> Ammonium + (-)-Ureidoglycolate  (cytosol)
   Genes: g.2651.peg.87 or g.2651.peg.2507

9. Xanthine phosphoribosyltransferase, reversible
   Diphosphate + Xanthosine 5-phosphate <-> 5-Phospho-alpha-D-ribose 1-diphosphate + Xanthine  (cytosol)
   Genes: g.2651.peg.3966 or g.2651.peg.1135

Genes: g.2651.peg.806, g.2651.peg.1569, g.2651.peg.3519, g.2651.peg.88, g.2651.peg.858, g.2651.peg.4565, g.2651.peg.2966, g.2651.peg.2558, g.2651.peg.87, g.2651.peg.2507, g.2651.peg.3966, g.2651.peg.1135

Subsystem: Purine catabolism